# Valine, leucine and isoleucine degradation - Hyphomicrobium sp. 1Nfss2.1
KEGG pathway hyph00280
Organism: Hyphomicrobium sp. 1Nfss2.1 (Prokaryotes > Bacteria > Alphaproteobacteria > Hyphomicrobium)
The steps and any description are KEGG's general ones. This genome's genes are matched to them by orthology.
Only part of this genome's gene assignments is listed here.
Class: Metabolism > Amino acid metabolism

Propanoyl-CoA metabolism, propanoyl-CoA => succinyl-CoA (module M00741, partly present):
Step 1: Propanoyl-CoA => (S)-Methylmalonyl-CoA. ATP + Propanoyl-CoA + HCO3- <=> ADP + Orthophosphate + (S)-Methylmalonyl-CoA (R01859, EC 6.4.1.3). Catalysed by propionyl-CoA carboxylase alpha subunit: pccA (HNF_0284); propionyl-CoA carboxylase beta subunit: pccB (HNF_0277).
Step 2: (S)-Methylmalonyl-CoA <=> (R)-Methylmalonyl-CoA. Reaction R02765.
Step 3: (R)-Methylmalonyl-CoA <=> Succinyl-CoA (R00833, EC 5.4.99.2). Catalysed by methylmalonyl-CoA mutase: mutA (HNF_1563), scpA (HNF_3720).

Further reactions:
* Enzyme N6-(dihydrolipoyl)lysine => Enzyme N6-(lipoyl)lysine. Enzyme N6-(dihydrolipoyl)lysine + NAD+ <=> Enzyme N6-(lipoyl)lysine + NADH + H+ (R07618, EC 1.8.1.4). Catalysed by dihydrolipoyl dehydrogenase: lpdA (HNF_0336), lpd (HNF_0613), HNF_1061, lpd (HNF_2403).
* 2-Methylbut-2-enoyl-CoA => (2S,3S)-3-Hydroxy-2-methylbutanoyl-CoA. (2S,3S)-3-Hydroxy-2-methylbutanoyl-CoA <=> 2-Methylbut-2-enoyl-CoA + H2O (R04204, EC 4.2.1.17). Catalysed by 3-hydroxyacyl-CoA dehydrogenase / enoyl-CoA hydratase / 3-hydroxybutyryl-CoA epimerase: fadB (HNF_0109).
* (2S,3S)-3-Hydroxy-2-methylbutanoyl-CoA <=> 2-Methylacetoacetyl-CoA. (2S,3S)-3-Hydroxy-2-methylbutanoyl-CoA + NAD+ <=> 2-Methylacetoacetyl-CoA + NADH + H+ (R04203, EC 1.1.1.35). Catalysed by 3-hydroxyacyl-CoA dehydrogenase / enoyl-CoA hydratase / 3-hydroxybutyryl-CoA epimerase: fadB.
* 2-Methylprop-2-enoyl-CoA => (S)-3-Hydroxyisobutyryl-CoA. 2-Methylprop-2-enoyl-CoA + H2O <=> (S)-3-Hydroxyisobutyryl-CoA (R04224, EC 4.2.1.17). Catalysed by 3-hydroxyacyl-CoA dehydrogenase / enoyl-CoA hydratase / 3-hydroxybutyryl-CoA epimerase: fadB.
* Methylmalonate => (R)-Methylmalonyl-CoA. Methylmalonate + CoA + ATP <=> (R)-Methylmalonyl-CoA + AMP + Diphosphate (R03383, EC 6.2.1.-). Catalysed by malonyl-CoA/methylmalonyl-CoA synthetase: HNF_4172.
* 3-Methylcrotonyl-CoA <=> 3-Hydroxyisovaleryl-CoA. 3-Hydroxyisovaleryl-CoA <=> 3-Methylcrotonyl-CoA + H2O (R04137, EC 4.2.1.17). Catalysed by 3-hydroxyacyl-CoA dehydrogenase / enoyl-CoA hydratase / 3-hydroxybutyryl-CoA epimerase: fadB.
* L-3-Aminoisobutanoate <=> (S)-Methylmalonate semialdehyde. L-Alanine + (S)-Methylmalonate semialdehyde <=> Pyruvate + L-3-Aminoisobutanoate (R04187, EC 2.6.1.18). Catalysed by beta-alanine--pyruvate transaminase: aptA (HNF_0213).
